One subsystem of Model Exported from COBRA Toolbox (emilpaulitz/PCM), a genome-scale metabolic model of an organism or community that the file does not name: 56 reactions and 9 genes.

reaction | equation | compartment | EC | gene rule | PMID
ATP:UDP phosphotransferase | Adenosine 5-triphosphate + Uridine diphosphate + 0.00284732 prot_G01303 → Adenosine 5-diphosphate + Uridine triphosphate | chloroplast | 2.7.4.6 | ATCol_0_5G60300 | -
ATP:UMP phosphotransferase (reversible) | Adenosine 5-diphosphate + Uridine diphosphate + 1.17539 prot_Q9LSA9 → Adenosine 5-triphosphate + Uridine 5-phosphate | chloroplast | 2.7.4.14, 2.7.4.22 | At3g18680 | -
ATP:UMP phosphotransferase | Adenosine 5-triphosphate + Uridine 5-phosphate + 1.17539 prot_Q9LSA9 → Adenosine 5-diphosphate + Uridine diphosphate | chloroplast | 2.7.4.14, 2.7.4.22 | At3g18680 | -
ATP:CMP phosphotransferase (reversible) | Adenosine 5-diphosphate + CDP + 0.448643 prot_standard → Adenosine 5-triphosphate + Cytidine 5-monophosphate | chloroplast | 2.7.4.14, 2.7.4.25 | - | -
ATP:CMP phosphotransferase | Adenosine 5-triphosphate + Cytidine 5-monophosphate + 0.448643 prot_standard → Adenosine 5-diphosphate + CDP | chloroplast | 2.7.4.14, 2.7.4.25 | - | -
ATP:dTDP phosphotransferase (reversible) | Adenosine 5-diphosphate + dTTP + 0.00342846 prot_O49203 → Adenosine 5-triphosphate + H+, proton + dTDP | chloroplast | 2.7.4.6 | At4g11010 | -
ATP:cytidine 5'-phosphotransferase | Adenosine 5-triphosphate + Cytidine + 0.0537798 prot_Q9LK34 → Adenosine 5-diphosphate + H+, proton + Cytidine 5-monophosphate | chloroplast | 2.7.1.213, 2.7.1.48 | At3g27190 | -
ATP:dTDP phosphotransferase (reversible) | Adenosine 5-diphosphate + dTTP + 0.00343365 prot_Q8LAH8 → Adenosine 5-triphosphate + H+, proton + dTDP | chloroplast | 2.7.4.6 | At4g23900 | -
ATP:cytidine 5'-phosphotransferase | Adenosine 5-triphosphate + Cytidine + 0.053998 prot_Q9FKS0 → Adenosine 5-diphosphate + H+, proton + Cytidine 5-monophosphate | chloroplast | 2.7.1.213, 2.7.1.48 | At5g40870 | -
ATP:dTDP phosphotransferase (reversible) | Adenosine 5-diphosphate + dTTP + 0.00340394 prot_O64903 → Adenosine 5-triphosphate + H+, proton + dTDP | chloroplast | 2.7.4.6 | At5g63310 | -
ATP:CDP phosphotransferase | Adenosine 5-triphosphate + CDP + 0.00284732 prot_G01303 → Adenosine 5-diphosphate + Cytidine triphosphate | chloroplast | 2.7.4.6 | ATCol_0_5G60300 | -
ATP:dCDP phosphotransferase (reversible) | Adenosine 5-diphosphate + dCTP + 0.00342846 prot_O49203 → Adenosine 5-triphosphate + H+, proton + dCDP | chloroplast | 2.7.4.6 | At4g11010 | -
ATP:uridine 5'-phosphotransferase | Adenosine 5-triphosphate + Uridine + 0.0537798 prot_Q9LK34 → Adenosine 5-diphosphate + H+, proton + Uridine 5-phosphate | chloroplast | 2.7.1.213, 2.7.1.48 | At3g27190 | -
ATP:dCDP phosphotransferase (reversible) | Adenosine 5-diphosphate + dCTP + 0.00343365 prot_Q8LAH8 → Adenosine 5-triphosphate + H+, proton + dCDP | chloroplast | 2.7.4.6 | At4g23900 | -
ATP:uridine 5'-phosphotransferase | Adenosine 5-triphosphate + Uridine + 0.053998 prot_Q9FKS0 → Adenosine 5-diphosphate + H+, proton + Uridine 5-phosphate | chloroplast | 2.7.1.213, 2.7.1.48 | At5g40870 | -
ATP:dCDP phosphotransferase (reversible) | Adenosine 5-diphosphate + dCTP + 0.00340394 prot_O64903 → Adenosine 5-triphosphate + H+, proton + dCDP | chloroplast | 2.7.4.6 | At5g63310 | -
ATP:dTDP phosphotransferase | Adenosine 5-triphosphate + H+, proton + dTDP + 0.0486281 prot_O49203 → Adenosine 5-diphosphate + dTTP | chloroplast | 2.7.4.6 | At4g11010 | -
ATP:dUDP phosphotransferase (reversible) | Adenosine 5-diphosphate + dUTP + 0.00342846 prot_O49203 → Adenosine 5-triphosphate + dUDP | chloroplast | 2.7.4.6 | At4g11010 | -
ATP:dTDP phosphotransferase | Adenosine 5-triphosphate + H+, proton + dTDP + 0.0487018 prot_Q8LAH8 → Adenosine 5-diphosphate + dTTP | chloroplast | 2.7.4.6 | At4g23900 | -
ATP:dUDP phosphotransferase (reversible) | Adenosine 5-diphosphate + dUTP + 0.00343365 prot_Q8LAH8 → Adenosine 5-triphosphate + dUDP | chloroplast | 2.7.4.6 | At4g23900 | -
ATP:dTDP phosphotransferase | Adenosine 5-triphosphate + H+, proton + dTDP + 0.0482804 prot_O64903 → Adenosine 5-diphosphate + dTTP | chloroplast | 2.7.4.6 | At5g63310 | -
ATP:dUDP phosphotransferase (reversible) | Adenosine 5-diphosphate + dUTP + 0.00340394 prot_O64903 → Adenosine 5-triphosphate + dUDP | chloroplast | 2.7.4.6 | At5g63310 | -
ATP:dTMP phosphotransferase | Adenosine 5-triphosphate + H+, proton + dTMP + 0.448643 prot_standard → Adenosine 5-diphosphate + dTDP | chloroplast | 2.7.4.12, 2.7.4.9 | - | -
ATP:deoxyuridine 5'-phosphotransferase | Adenosine 5-triphosphate + H+, proton + Deoxyuridine + 0.448643 prot_standard → Adenosine 5-diphosphate + dUMP | chloroplast | 2.7.1.145, 2.7.1.21 | - | -
5,10-methylenetetrahydrofolate,NADPH:dUMP C-methyltransferase | Nicotinamide adenine dinucleotide phosphate - reduced + H+, proton + 5,10-Methylenetetrahydrofolate + dUMP + 0.448643 prot_standard → Nicotinamide adenine dinucleotide phosphate + 5,6,7,8-Tetrahydrofolate + dTMP | chloroplast | 2.1.1.148 | - | -
ATP:dCDP phosphotransferase | Adenosine 5-triphosphate + H+, proton + dCDP + 0.0674371 prot_O49203 → Adenosine 5-diphosphate + dCTP | chloroplast | 2.7.4.6 | At4g11010 | -
dCTP aminohydrolase | H2O, water + dCTP + 0.448643 prot_standard → 3 H+, proton + dUTP + Ammonia | chloroplast | 3.5.4.13 | - | -
3-ureidopropanoate amidohydrolase | H2O, water + H+, proton + 3-Ureidopropionate + 0.448643 prot_standard → beta-Alanine + CO2, carbon dioxide + Ammonia | chloroplast | 3.5.1.6 | - | -
5,6-Dihydrouracil:NADP+ oxidoreductase (reversible) | Nicotinamide adenine dinucleotide phosphate - reduced + H+, proton + Uracil + 8.13316 prot_Q9LVI9 → Nicotinamide adenine dinucleotide phosphate + 5,6-Dihydrouracil | chloroplast | 1.3.1.2 | At3g17810 | -
5,6-Dihydrouracil:NADP+ oxidoreductase | Nicotinamide adenine dinucleotide phosphate + 5,6-Dihydrouracil + 32.5326 prot_Q9LVI9 → Nicotinamide adenine dinucleotide phosphate - reduced + H+, proton + Uracil | chloroplast | 1.3.1.2 | At3g17810 | -
uracil hydro-lyase (adding D-ribose 5-phosphate;pseudouridine-5'-phosphate-forming) | 2 H+, proton + D-Ribose 5-phosphate + Uracil + 0.448643 prot_standard → H2O, water + Pseudouridine 5'-phosphate | chloroplast | 4.2.1.70 | - | -
cytidine-5'-monophosphate phosphohydrolase | H2O, water + Cytidine 5-monophosphate + 0.448643 prot_standard → Orthophosphate + Cytidine | chloroplast | 3.1.3.5, 3.1.3.91 | - | -
GTP:cytidine 5'-phosphotransferase | Cytidine + Guanosine triphosphate + 4.70573 prot_Q9LK34 → H+, proton + Cytidine 5-monophosphate + Guanosine diphosphate | chloroplast | 2.7.1.48 | At3g27190 | -
dCMP aminohydrolase | H2O, water + H+, proton + dCMP + 0.448643 prot_standard → dUMP + Ammonia | chloroplast | 3.5.4.12 | - | -
cytidine aminohydrolase | H2O, water + H+, proton + Cytidine + 0.448643 prot_standard → Uridine + Ammonia | chloroplast | 3.5.4.5 | - | -
GTP:uridine 5'-phosphotransferase | Uridine + Guanosine triphosphate + 4.70573 prot_Q9LK34 → H+, proton + Uridine 5-phosphate + Guanosine diphosphate | chloroplast | 2.7.1.48 | At3g27190 | -
2'-deoxycytidine diphosphate:oxidized-thioredoxin 2'-oxidoreductase | 3 H+, proton + CDP + Thioredoxin + 0.448643 prot_standard → H2O, water + Thioredoxin disulfide + dCDP | chloroplast | 1.17.4.1 | - | -
uridine 5'-monophosphate phosphohydrolase | H2O, water + Uridine 5-phosphate + 0.448643 prot_standard → Orthophosphate + Uridine | chloroplast | 3.1.3.5 | - | -
GTP:uridine 5'-phosphotransferase | Uridine + Guanosine triphosphate + 4.72483 prot_Q9FKS0 → H+, proton + Uridine 5-phosphate + Guanosine diphosphate | chloroplast | 2.7.1.48 | At5g40870 | -
dUTP nucleotidohydrolase | H2O, water + H+, proton + dUTP + 0.448643 prot_standard → Diphosphate, Pyrophosphate + dUMP | chloroplast | 3.6.1.23 | - | -
UMP:diphosphate phospho-alpha-D-ribosyltransferase | Diphosphate, Pyrophosphate + Uridine 5-phosphate + 1.46607 prot_Q9M336 → 5-Phosphoribosyl 1-pyrophosphate + Uracil | chloroplast | 2.4.2.9 | At3g53900 | -
UMP:diphosphate phospho-alpha-D-ribosyltransferase (reversible) | 5-Phosphoribosyl 1-pyrophosphate + Uracil + 1.46607 prot_Q9M336 → Diphosphate, Pyrophosphate + Uridine 5-phosphate | chloroplast | 2.4.2.9 | At3g53900 | -
ATP:dCDP phosphotransferase | Adenosine 5-triphosphate + H+, proton + dCDP + 0.0675393 prot_Q8LAH8 → Adenosine 5-diphosphate + dCTP | chloroplast | 2.7.4.6 | At4g23900 | -
ATP:dCDP phosphotransferase | Adenosine 5-triphosphate + H+, proton + dCDP + 0.0669549 prot_O64903 → Adenosine 5-diphosphate + dCTP | chloroplast | 2.7.4.6 | At5g63310 | -
deoxycytidine aminohydrolase | H2O, water + H+, proton + Deoxycytidine + 0.448643 prot_standard → Deoxyuridine + Ammonia | chloroplast | 3.5.4.5 | - | -
ATP:pseudouridine 5'-phosphotransferase | Adenosine 5-triphosphate + H+, proton + Pseudouridine + 0.448643 prot_standard → Adenosine 5-diphosphate + Pseudouridine 5'-phosphate | chloroplast | 2.7.1.83 | - | -
uracil hydro-lyase (adding D-ribose 5-phosphate;pseudouridine-5'-phosphate-forming) (reversible) | H2O, water + Pseudouridine 5'-phosphate + 0.448643 prot_standard → 2 H+, proton + D-Ribose 5-phosphate + Uracil | chloroplast | 4.2.1.70 | - | -
UTP:formate 2'-oxidoreductase | Formate + Uridine triphosphate + H+, proton + 0.448643 prot_standard → H2O, water + dUTP + CO2, carbon dioxide | chloroplast | 1.1.98.6 | - | -
5,6-dihydrouracil amidohydrolase | H2O, water + 5,6-Dihydrouracil + 0.448643 prot_standard → 3-Ureidopropionate | chloroplast | 3.5.2.2 | - | -
5,6-dihydrouracil amidohydrolase (reversible) | 3-Ureidopropionate + 0.448643 prot_standard → H2O, water + 5,6-Dihydrouracil | chloroplast | 3.5.2.2 | - | -
dUTP nucleotidohydrolase | H2O, water + dUTP + 0.448643 prot_standard → Orthophosphate + H+, proton + dUDP | chloroplast | 3.6.1.39 | - | -
ATP:dUDP phosphotransferase | Adenosine 5-triphosphate + dUDP + 0.00342846 prot_O49203 → Adenosine 5-diphosphate + dUTP | chloroplast | 2.7.4.6 | At4g11010 | -
ATP:dUDP phosphotransferase | Adenosine 5-triphosphate + dUDP + 0.00343365 prot_Q8LAH8 → Adenosine 5-diphosphate + dUTP | chloroplast | 2.7.4.6 | At4g23900 | -
ATP:dUDP phosphotransferase | Adenosine 5-triphosphate + dUDP + 0.00340394 prot_O64903 → Adenosine 5-diphosphate + dUTP | chloroplast | 2.7.4.6 | At5g63310 | -
GTP:cytidine 5'-phosphotransferase | Cytidine + Guanosine triphosphate + 4.72483 prot_Q9FKS0 → H+, proton + Cytidine 5-monophosphate + Guanosine diphosphate | chloroplast | 2.7.1.48 | At5g40870 | -
2'-deoxyuridine 5'-diphosphate:oxidized-thioredoxin 2'-oxidoreductase | Uridine diphosphate + Thioredoxin + 0.448643 prot_standard → H2O, water + Thioredoxin disulfide + dUDP | chloroplast | 1.17.4.1 | - | -

Genes: ATCol_0_5G60300, At3g18680, At3g27190, At5g40870, At3g53900, At3g17810, At4g11010, At4g23900, At5g63310

Subsystem: Pyrimidine metabolism